Starch and sucrose metabolism in Shewanella sp. S7
Subsystem of Shewanella_sp_S7_bc7_testmultiplegenomes (TheMEMOLab/SalmonMicrobialGenomeAtlas_SMGA), a genome-scale metabolic model of Shewanella sp. S7. It holds 7 reactions and 5 genes.
The model file names no subsystems; reactions are grouped by the subsystem or pathway that their identifiers have in BiGG, VMH, KEGG or MetaCyc, so a group may be only a fragment of its pathway.

- ATP + D-Glucose 1-phosphate => Diphosphate + ADPglucose in the cytosol. ATP alpha D glucose 1 phosphate adenylyltransferase (EC 2.7.7.27), encoded by Shewanella_sp._S7_bc7__testmultiplegenomes.RAST.CDS.3969.
- H2O + Maltotriose <=> Maltose + D-Glucose in the cytosol. Maltodextrin glucosidase maltotriose (EC 2.4.1.8, 3.2.1.20), encoded by Shewanella_sp._S7_bc7__testmultiplegenomes.RAST.CDS.145.
- Phosphate + Maltose <=> D-Glucose + Beta D Glucose 1 phosphate in the cytosol. Maltose phosphate 1 beta D glucosyltransferase (EC 2.4.1.8), encoded by Shewanella_sp._S7_bc7__testmultiplegenomes.RAST.CDS.3967.
- Maltose + Maltotriose <=> D-Glucose + Maltotetraose in the cytosol. Amylomaltase maltotriose (EC 2.4.1.25, 2.4.1.8, 3.2.1.20), encoded by Shewanella_sp._S7_bc7__testmultiplegenomes.RAST.CDS.3964.
- Maltose + Maltotetraose <=> D-Glucose + Maltopentaose in the cytosol. Amylomaltase maltotetraose (EC 2.4.1.25, 2.4.1.8, 3.2.1.20), encoded by Shewanella_sp._S7_bc7__testmultiplegenomes.RAST.CDS.3964.
- Maltose + Maltopentaose <=> D-Glucose + Maltohexaose in the cytosol. Amylomaltase maltopentaose (EC 2.4.1.25, 2.4.1.8, 3.2.1.20), encoded by Shewanella_sp._S7_bc7__testmultiplegenomes.RAST.CDS.3964.
- H2O + Maltose => 2 D-Glucose in the cytosol. maltose glucohydrolase (EC 3.2.1.20), encoded by Shewanella_sp._S7_bc7__testmultiplegenomes.RAST.CDS.145 or Shewanella_sp._S7_bc7__testmultiplegenomes.RAST.CDS.448.

Genes: Shewanella_sp._S7_bc7__testmultiplegenomes.RAST.CDS.145, Shewanella_sp._S7_bc7__testmultiplegenomes.RAST.CDS.448, Shewanella_sp._S7_bc7__testmultiplegenomes.RAST.CDS.3969, Shewanella_sp._S7_bc7__testmultiplegenomes.RAST.CDS.3967, Shewanella_sp._S7_bc7__testmultiplegenomes.RAST.CDS.3964